Riboflavin metabolism - Buchnera aphidicola (Aphis glycines)
KEGG pathway baph00740
Organism: Buchnera aphidicola (Aphis glycines) (Prokaryotes > Bacteria > Enterobacteria > Buchnera)
Projected from a reference pathway through KEGG orthologs, so not all of it need apply to this organism.
Class: Metabolism > Metabolism of cofactors and vitamins

Riboflavin biosynthesis, plants and bacteria, GTP => riboflavin/FMN/FAD (module M00125, partly present):
1. GTP => 2,5-Diamino-6-(5-phospho-D-ribosylamino)pyrimidin-4(3H)-one. GTP + 4 H2O <=> Formate + 2,5-Diamino-6-(5-phospho-D-ribosylamino)pyrimidin-4(3H)-one + 2 Orthophosphate (R00425, EC 3.5.4.25). Catalysed by GTP cyclohydrolase II: ribA (IX46_01425).
2. 2,5-Diamino-6-(5-phospho-D-ribosylamino)pyrimidin-4(3H)-one => 5-Amino-6-(5'-phosphoribosylamino)uracil. 2,5-Diamino-6-(5-phospho-D-ribosylamino)pyrimidin-4(3H)-one + H2O <=> 5-Amino-6-(5'-phosphoribosylamino)uracil + Ammonia (R03459, EC 3.5.4.26). Catalysed by diaminohydroxyphosphoribosylaminopyrimidine deaminase: IX46_02380.
3. 5-Amino-6-(5'-phosphoribosylamino)uracil => 5-Amino-6-(5'-phospho-D-ribitylamino)uracil. 5-Amino-6-(5'-phospho-D-ribitylamino)uracil + NADP+ <=> 5-Amino-6-(5'-phosphoribosylamino)uracil + NADPH + H+ (R03458, EC 1.1.1.193). Catalysed by 5-amino-6-(5-phosphoribosylamino)uracil reductase: IX46_02385.
4. 5-Amino-6-(5'-phospho-D-ribitylamino)uracil => 5-Amino-6-(1-D-ribitylamino)uracil. Reaction R07280. No gene is listed for this step.
5. New starting compound: D-Ribulose 5-phosphate => L-3,4-Dihydroxybutan-2-one 4-phosphate. D-Ribulose 5-phosphate <=> L-3,4-Dihydroxybutan-2-one 4-phosphate + Formate (R07281, EC 4.1.99.12). Catalysed by 3,4-dihydroxy 2-butanone 4-phosphate synthase: ribB (IX46_00305).
6. 5-Amino-6-(1-D-ribitylamino)uracil + L-3,4-Dihydroxybutan-2-one 4-phosphate => 6,7-Dimethyl-8-(D-ribityl)lumazine. 5-Amino-6-(1-D-ribitylamino)uracil + L-3,4-Dihydroxybutan-2-one 4-phosphate <=> 6,7-Dimethyl-8-(D-ribityl)lumazine + 2 H2O + Orthophosphate (R04457, EC 2.5.1.78). Catalysed by 6,7-dimethyl-8-ribityllumazine synthase: ribH (IX46_02370).
7. 6,7-Dimethyl-8-(D-ribityl)lumazine => Riboflavin. 2 6,7-Dimethyl-8-(D-ribityl)lumazine <=> Riboflavin + 5-Amino-6-(1-D-ribitylamino)uracil (R00066, EC 2.5.1.9). Catalysed by riboflavin synthase: IX46_00575.
8. Riboflavin => FMN. ATP + Riboflavin <=> ADP + FMN (R00549, EC 2.7.1.26). Catalysed by riboflavin kinase / FMN adenylyltransferase: IX46_00780.
9. FMN => FAD. ATP + FMN <=> Diphosphate + FAD (R00161, EC 2.7.7.2). Catalysed by riboflavin kinase / FMN adenylyltransferase: IX46_00780.
